1350 (emmaatlls/git_repository_emma): Tyrosine, Tryptophan, and Phenylalanine Metabolism
Organism: an organism or community that the file does not name
21 reactions and 24 genes.
The model file names no subsystems; reactions are grouped by the subsystem or pathway that their identifiers have in BiGG, VMH, KEGG or MetaCyc, so a group may be only a fragment of its pathway.

- H2O + Indole 3 acetaldehyde + NADP+ → 2 H+ + Indole 3 acetate + NADPH in the cytosol. Aldehyde dehydrogenase  indole 3 acetaldehyde  NADP (EC 1.2.1.5), encoded by PHODBB_02229 or PHODBB_02741.
- D-Erythrose 4-phosphate + H2O + Phosphoenolpyruvate → 2-Dehydro-3-deoxy-D-arabino-heptonate 7-phosphate + Phosphate in the cytosol. 3-deoxy-D-arabino-heptulosonate 7-phosphate synthetase (EC 2.5.1.54), encoded by PHODBB_00057.
- 2-Dehydro-3-deoxy-D-arabino-heptonate 7-phosphate → 3-Dehydroquinate + Phosphate in the cytosol. 3-dehydroquinate synthase (EC 4.2.3.4), encoded by PHODBB_00497.
- 3-Dehydroquinate → 3-Dehydroshikimate + H2O in the cytosol. 3-dehydroquinate dehydratase, irreversible (EC 4.2.1.10), encoded by PHODBB_00498 or PHODBB_02462.
- 3-Dehydroshikimate + H+ + NADPH ⇌ NADP+ + Shikimate in the cytosol. Shikimate dehydrogenase (EC 1.1.1.25, 1.1.1.282), encoded by PHODBB_00494 or PHODBB_02136.
- ATP + Shikimate → ADP + H+ + Shikimate 5-phosphate in the cytosol. Shikimate kinase (EC 2.7.1.71), encoded by PHODBB_00496.
- Phosphoenolpyruvate + Shikimate 5-phosphate ⇌ 5-O-(1-Carboxyvinyl)-3-phosphoshikimate + Phosphate in the cytosol. 3-phosphoshikimate 1-carboxyvinyltransferase (EC 2.5.1.19), encoded by PHODBB_00939.
- 5-O-(1-Carboxyvinyl)-3-phosphoshikimate → Chorismate + Phosphate in the cytosol. Chorismate synthase (EC 4.2.3.5), encoded by PHODBB_00495.
- Chorismate + L-Glutamine → Anthranilate + L-Glutamate + H+ + Pyruvate in the cytosol. Anthranilate synthase (EC 4.1.3.27), encoded by PHODBB_00198 or PHODBB_00852.
- Anthranilate + 5-Phospho-alpha-D-ribose 1-diphosphate → Diphosphate + N-(5-Phospho-D-ribosyl)anthranilate in the cytosol. Anthranilate phosphoribosyltransferase (EC 2.4.2.18), encoded by PHODBB_00100.
- N-(5-Phospho-D-ribosyl)anthranilate → 1-(2-Carboxyphenylamino)-1-deoxy-D-ribulose 5-phosphate in the cytosol. Phosphoribosylanthranilate isomerase (irreversible) (EC 5.3.1.24), encoded by PHODBB_03399.
- 1-(2-Carboxyphenylamino)-1-deoxy-D-ribulose 5-phosphate + H+ → C'-(3-Indolyl)-glycerol 3-phosphate + CO2 + H2O in the cytosol. Indole-3-glycerol-phosphate synthase (EC 4.1.1.48), encoded by PHODBB_00524.
- C'-(3-Indolyl)-glycerol 3-phosphate + L-Serine → Glyceraldehyde 3-phosphate + H2O + L-Tryptophan in the cytosol. Tryptophan synthase (indoleglycerol phosphate) (EC 4.2.1.20), encoded by PHODBB_00525 and PHODBB_00526.
- C'-(3-Indolyl)-glycerol 3-phosphate → Glyceraldehyde 3-phosphate + Indole in the cytosol. Tryptophan synthase (indoleglycerol phosphate) (EC 4.1.2.8, 4.2.1.20), encoded by PHODBB_00525 and PHODBB_00526.
- Indole + L-Serine → H2O + L-Tryptophan in the cytosol. Tryptophan synthase (indole) (EC 4.2.1.122, 4.2.1.20), encoded by PHODBB_00525 and PHODBB_00526.
- 2-Oxoglutarate + L-Phenylalanine ⇌ L-Glutamate + Phenylpyruvate in the cytosol. Phenylalanine transaminase (EC 2.6.1.1, 2.6.1.5, 2.6.1.57, 2.6.1.9), encoded by PHODBB_00310 or PHODBB_00950 or PHODBB_03002.
- 2-Oxoglutarate + L-Tyrosine ⇌ 3-(4-Hydroxyphenyl)pyruvate + L-Glutamate in the cytosol. Tyrosine transaminase (EC 2.6.1.1, 2.6.1.5, 2.6.1.57, 2.6.1.9), encoded by PHODBB_00310 or PHODBB_00950 or PHODBB_03002.
- 3-(4-Hydroxyphenyl)pyruvate + L-Glutamate → 2-Oxoglutarate + L-Tyrosine in the cytosol. Tyrosine transaminase  irreversible (EC 2.6.1.1, 2.6.1.5, 2.6.1.57, 2.6.1.9), encoded by PHODBB_03002.
- Chorismate → Prephenate in the cytosol. Chorismate mutase (EC 5.4.99.5), encoded by PHODBB_02088.
- NAD+ + Prephenate → 3-(4-Hydroxyphenyl)pyruvate + CO2 + NADH in the cytosol. Prephenate dehydrogenase (EC 1.3.1.12), encoded by PHODBB_00020 or PHODBB_02088.
- H+ + Prephenate → CO2 + H2O + Phenylpyruvate in the cytosol. Prephenate dehydratase (EC 4.2.1.51, 4.2.1.91), encoded by PHODBB_02656.